Pathway: Biosynthesis of cofactors - Hippoglossus hippoglossus (Atlantic halibut)
KEGG pathway hhip01240
Organism: Hippoglossus hippoglossus (Atlantic halibut) (Eukaryotes > Animals > Fishes > other Teleostei)
Projected from a reference pathway through KEGG orthologs, so not all of it need apply to this organism.
Class: Pathway map

Heme biosynthesis, animals and fungi, glycine => heme (module M00868, complete in this genome)
(1) Glycine => 5-Aminolevulinate. Succinyl-CoA + Glycine <=> 5-Aminolevulinate + CoA + CO2 (R00830, EC 2.3.1.37). Catalysed by 5-aminolevulinate synthase: alas1 (117761635), 117764964, alas2 (117765374).
(2) 5-Aminolevulinate => Porphobilinogen. 2 5-Aminolevulinate <=> Porphobilinogen + 2 H2O (R00036, EC 4.2.1.24). Catalysed by porphobilinogen synthase: alad (117771238).
(3) Porphobilinogen => Hydroxymethylbilane. 4 Porphobilinogen + H2O <=> Hydroxymethylbilane + 4 Ammonia (R00084, EC 2.5.1.61). Catalysed by hydroxymethylbilane synthase: 117772659.
(4) Hydroxymethylbilane => Uroporphyrinogen III. Hydroxymethylbilane <=> Uroporphyrinogen III + H2O (R03165, EC 4.2.1.75). Catalysed by uroporphyrinogen-III synthase: uros (117753117).
(5) Uroporphyrinogen III => Coproporphyrinogen III. Uroporphyrinogen III <=> Coproporphyrinogen III + 4 CO2 (R03197, EC 4.1.1.37). Catalysed by uroporphyrinogen decarboxylase: urod (117778260).
(6) Coproporphyrinogen III => Protoporphyrinogen IX. Coproporphyrinogen III + Oxygen <=> Protoporphyrinogen IX + 2 CO2 + 2 H2O (R03220, EC 1.3.3.3). Catalysed by coproporphyrinogen III oxidase: cpox (117759983).
(7) Protoporphyrinogen IX => Protoporphyrin. Protoporphyrinogen IX + 3 Oxygen <=> Protoporphyrin + 3 Hydrogen peroxide (R03222, EC 1.3.3.4). Catalysed by protoporphyrinogen/coproporphyrinogen III oxidase: ppox (117776927).
(8) Protoporphyrin => Heme. Protoporphyrin + Fe2+ <=> Heme + 2 H+ (R00310, EC 4.98.1.1). Catalysed by protoporphyrin/coproporphyrin ferrochelatase: fech (117771353).

NAD biosynthesis, tryptophan => quinolinate => NAD (module M00912, complete in this genome)
(1) L-Tryptophan => L-Formylkynurenine. L-Tryptophan + Oxygen <=> L-Formylkynurenine (R00678, EC 1.13.11.11, 1.13.11.52). Catalysed by tryptophan 2,3-dioxygenase: tdo2a (117769536); indoleamine 2,3-dioxygenase: ido1 (117768409), 117775696.
(2) L-Formylkynurenine => L-Kynurenine. L-Formylkynurenine + H2O <=> Formate + L-Kynurenine (R01959, EC 3.5.1.9). Catalysed by arylformamidase: afmid (117777454).
(3) L-Kynurenine => 3-Hydroxy-L-kynurenine. L-Kynurenine + Oxygen + NADPH + H+ <=> 3-Hydroxy-L-kynurenine + NADP+ + H2O (R01960, EC 1.14.13.9). Catalysed by kynurenine 3-monooxygenase: 117775832.
(4) 3-Hydroxy-L-kynurenine => 3-Hydroxyanthranilate. 3-Hydroxy-L-kynurenine + H2O <=> 3-Hydroxyanthranilate + L-Alanine (R02668, EC 3.7.1.3). Catalysed by kynureninase: kynu (117775839).
(5) 3-Hydroxyanthranilate => 2-Amino-3-carboxymuconate semialdehyde. 3-Hydroxyanthranilate + Oxygen <=> 2-Amino-3-carboxymuconate semialdehyde (R02665, EC 1.13.11.6). Catalysed by 3-hydroxyanthranilate 3,4-dioxygenase: haao (117775242).
(6) 2-Amino-3-carboxymuconate semialdehyde => Quinolinate. Quinolinate + H2O <=> 2-Amino-3-carboxymuconate semialdehyde (R04293). Non-enzymatic.
(7) Quinolinate => Nicotinate D-ribonucleotide. Nicotinate D-ribonucleotide + Diphosphate + CO2 <=> Quinolinate + 5-Phospho-alpha-D-ribose 1-diphosphate (R03348, EC 2.4.2.19). Catalysed by nicotinate-nucleotide pyrophosphorylase (carboxylating): 117760070.
(8) Nicotinate D-ribonucleotide => Deamino-NAD+. ATP + Nicotinate D-ribonucleotide <=> Diphosphate + Deamino-NAD+ (R03005, EC 2.7.7.1, 2.7.7.18). Catalysed by nicotinamide mononucleotide adenylyltransferase: 117764208, 117764965, nmnat2 (117777857), 117778344.
(9) Deamino-NAD+ => NAD+. ATP + Deamino-NAD+ + L-Glutamine + H2O <=> AMP + Diphosphate + NAD+ + L-Glutamate (R00257, EC 6.3.5.1). Catalysed by NAD+ synthase (glutamine-hydrolysing): nadsyn1 (117759415).

Ubiquinone biosynthesis, eukaryotes, 4-hydroxybenzoate + polyprenyl-PP => ubiquinone (module M00128, complete in this genome)
(1) 4-Hydroxybenzoate + all-trans-Polyprenyl diphosphate => 4-Hydroxy-3-polyprenylbenzoate. all-trans-Polyprenyl diphosphate + 4-Hydroxybenzoate <=> 4-Hydroxy-3-polyprenylbenzoate + Diphosphate (R05000, EC 2.5.1.39). Catalysed by 4-hydroxybenzoate polyprenyltransferase: coq2 (117767290).
(2) 4-Hydroxy-3-polyprenylbenzoate => 3,4-Dihydroxy-5-polyprenylbenzoate. 4-Hydroxy-3-polyprenylbenzoate + 2 Reduced [2Fe-2S] ferredoxin + Oxygen + 2 H+ <=> 3,4-Dihydroxy-5-polyprenylbenzoate + 2 Oxidized [2Fe-2S] ferredoxin + H2O (R08770, EC 1.14.15.45). Catalysed by 4-hydroxy-3-polyprenylbenzoate 5-hydroxylase / 2-methoxy-6-polyprenylphenol 4-hydroxylase: coq6 (117755948).
(3) 3,4-Dihydroxy-5-polyprenylbenzoate => 3-Methoxy-4-hydroxy-5-polyprenylbenzoate. 3,4-Dihydroxy-5-polyprenylbenzoate + S-Adenosyl-L-methionine <=> 3-Methoxy-4-hydroxy-5-polyprenylbenzoate + S-Adenosyl-L-homocysteine (R08771, EC 2.1.1.114). Catalysed by polyprenyldihydroxybenzoate methyltransferase / 3-demethylubiquinol 3-O-methyltransferase: coq3 (117777031).
(4) 3-Methoxy-4-hydroxy-5-polyprenylbenzoate => 2-Polyprenyl-6-methoxyphenol. 3-Methoxy-4-hydroxy-5-polyprenylbenzoate <=> 2-Polyprenyl-6-methoxyphenol + CO2 (R08772, EC 4.1.1.130). Catalysed by 4-hydroxy-3-methoxy-5-polyprenylbenzoate decarboxylase: coq4 (117771246).
(5) 2-Polyprenyl-6-methoxyphenol => 2-Methoxy-6-all-trans-polyprenyl-1,4-benzoquinol. 2-Polyprenyl-6-methoxyphenol + 2 Reduced [2Fe-2S] ferredoxin + Oxygen + 2 H+ <=> 2-Methoxy-6-all-trans-polyprenyl-1,4-benzoquinol + 2 Oxidized [2Fe-2S] ferredoxin + H2O (R13426, EC 1.14.15.46). Catalysed by 4-hydroxy-3-polyprenylbenzoate 5-hydroxylase / 2-methoxy-6-polyprenylphenol 4-hydroxylase: coq6.
(6) 2-Methoxy-6-all-trans-polyprenyl-1,4-benzoquinol => 5-Methoxy-2-methyl-3-(all-trans-polyprenyl)benzene-1,4-diol. S-Adenosyl-L-methionine + 2-Methoxy-6-all-trans-polyprenyl-1,4-benzoquinol <=> S-Adenosyl-L-homocysteine + 5-Methoxy-2-methyl-3-(all-trans-polyprenyl)benzene-1,4-diol (R09737, EC 2.1.1.201). Catalysed by 2-methoxy-6-polyprenyl-1,4-benzoquinol methylase: coq5 (117768030).
(7) 5-Methoxy-2-methyl-3-(all-trans-polyprenyl)benzene-1,4-diol => 2-Polyprenyl-3-methyl-6-methoxy-1,4-benzoquinone. Reaction R13456. No gene is listed for this step.
(8) 2-Polyprenyl-3-methyl-6-methoxy-1,4-benzoquinone => 2-Polyprenyl-3-methyl-5-hydroxy-6-methoxy-1,4-benzoquinone. 2-Polyprenyl-3-methyl-6-methoxy-1,4-benzoquinone + NADH + Oxygen <=> 2-Polyprenyl-3-methyl-5-hydroxy-6-methoxy-1,4-benzoquinone + NAD+ + H2O (R13408, EC 1.14.13.253). Catalysed by 3-demethoxyubiquinone 3-hydroxylase (NADH): coq7 (117767343).
(9) 2-Polyprenyl-3-methyl-5-hydroxy-6-methoxy-1,4-benzoquinone => Ubiquinone. 2-Polyprenyl-3-methyl-5-hydroxy-6-methoxy-1,4-benzoquinone + S-Adenosyl-L-methionine <=> Ubiquinone + S-Adenosyl-L-homocysteine (R08781, EC 2.1.1.64). Catalysed by polyprenyldihydroxybenzoate methyltransferase / 3-demethylubiquinol 3-O-methyltransferase: coq3.

Adenine ribonucleotide biosynthesis, IMP => ADP,ATP (module M00049, complete in this genome)
(1) IMP => N6-(1,2-Dicarboxyethyl)-AMP. GTP + IMP + L-Aspartate <=> GDP + Orthophosphate + N6-(1,2-Dicarboxyethyl)-AMP (R01135, EC 6.3.4.4). Catalysed by adenylosuccinate synthase: adss1 (117755635), adss2l (117774039), adss2 (117775232).
(2) N6-(1,2-Dicarboxyethyl)-AMP => AMP. N6-(1,2-Dicarboxyethyl)-AMP <=> Fumarate + AMP (R01083, EC 4.3.2.2). Catalysed by adenylosuccinate lyase: adsl (117766564).
(3) AMP => ADP. ATP + AMP <=> 2 ADP (R00127, EC 2.7.4.3). Catalysed by adenylate kinase: 117758592, ak4 (117759888), ak8 (117767747), ak2 (117770995), ak1 (117772186), ak5 (117777673); adenylate kinase: ak6 (117767897); adenylate/nucleoside-diphosphate kinase: 117758557, 117758823. Alternatively: Nucleoside triphosphate + AMP <=> NDP + ADP (R00333, EC 2.7.4.10). Catalysed by nucleoside-triphosphate--adenylate kinase: ak3 (117771606).
(4) ADP => ATP. ATP + NDP <=> ADP + Nucleoside triphosphate (R00331, EC 2.7.4.6). Catalysed by nucleoside-diphosphate kinase: 117752401, nme6 (117758499), nme7 (117760497), 117766033, nme3 (117766772), nme4 (117766774); adenylate/nucleoside-diphosphate kinase: 117758557, 117758823.

Pyrimidine ribonucleotide biosynthesis, UMP => UDP/UTP,CDP/CTP (module M00052, complete in this genome)
(1) UMP <=> UDP. ATP + UMP <=> ADP + UDP (R00158, EC 2.7.4.14). Catalysed by UMP-CMP kinase: cmpk1 (117778046); UMP-CMP kinase 2, mitochondrial: cmpk2 (117756518).
(2) UDP <=> UTP. ATP + UDP <=> ADP + UTP (R00156, EC 2.7.4.6). Catalysed by nucleoside-diphosphate kinase: 117752401, nme6, nme7, 117766033, nme3, nme4; adenylate/nucleoside-diphosphate kinase: 117758557, 117758823.
(3) UTP => CTP. ATP + UTP + Ammonia <=> ADP + Orthophosphate + CTP (R00571, EC 6.3.4.2). Catalysed by CTP synthase: ctps1a (117770347), 117777177. Alternatively: ATP + UTP + L-Glutamine + H2O <=> ADP + Orthophosphate + CTP + L-Glutamate (R00573, EC 6.3.4.2). Catalysed by CTP synthase: ctps1a, 117777177.
(4) CTP <=> CDP. ATP + CDP <=> ADP + CTP (R00570, EC 2.7.4.6). Catalysed by nucleoside-diphosphate kinase: 117752401, nme6, nme7, 117766033, nme3, nme4; adenylate/nucleoside-diphosphate kinase: 117758557, 117758823.

C1-unit interconversion, eukaryotes (module M00141, complete in this genome)
(1) Tetrahydrofolate => 5,10-Methylenetetrahydrofolate. 5,10-Methylenetetrahydrofolate + Glycine + H2O <=> Tetrahydrofolate + L-Serine (R00945, EC 2.1.2.1). Catalysed by glycine hydroxymethyltransferase: shmt2 (117761482), 117764066, shmt1 (117766252).
(2) 5,10-Methylenetetrahydrofolate <=> 5,10-Methenyltetrahydrofolate. 5,10-Methylenetetrahydrofolate + NADP+ <=> 5,10-Methenyltetrahydrofolate + NADPH (R01220, EC 1.5.1.5). Catalysed by methylenetetrahydrofolate dehydrogenase (NADP+) / methenyltetrahydrofolate cyclohydrolase / formyltetrahydrofolate synthetase: mthfd1b (117755494). Alternatively: 5,10-Methylenetetrahydrofolate + NAD+ <=> 5,10-Methenyltetrahydrofolate + NADH (R01218, EC 1.5.1.15). Catalysed by methylenetetrahydrofolate dehydrogenase(NAD+) / 5,10-methenyltetrahydrofolate cyclohydrolase: mthfd2l (117768439), mthfd2 (117768501).
(3) 5,10-Methenyltetrahydrofolate <=> 10-Formyltetrahydrofolate. 5,10-Methenyltetrahydrofolate + H2O <=> 10-Formyltetrahydrofolate + H+ (R01655, EC 3.5.4.9). Catalysed by methylenetetrahydrofolate dehydrogenase (NADP+) / methenyltetrahydrofolate cyclohydrolase / formyltetrahydrofolate synthetase: mthfd1b; methylenetetrahydrofolate dehydrogenase(NAD+) / 5,10-methenyltetrahydrofolate cyclohydrolase: mthfd2l, mthfd2.
(4) 10-Formyltetrahydrofolate => Tetrahydrofolate. Tetrahydrofolate + Formate + ATP <=> ADP + Orthophosphate + 10-Formyltetrahydrofolate (R00943, EC 6.3.4.3). Catalysed by methylenetetrahydrofolate dehydrogenase (NADP+) / methenyltetrahydrofolate cyclohydrolase / formyltetrahydrofolate synthetase: mthfd1b; monofunctional C1-tetrahydrofolate synthase, mitochondrial: mthfd1l (117757953).

Coenzyme A biosynthesis, pantothenate => CoA (module M00120, complete in this genome)
(1) Pantothenate => D-4'-Phosphopantothenate. ATP + Pantothenate <=> ADP + D-4'-Phosphopantothenate (R03018, EC 2.7.1.33). Catalysed by type II pantothenate kinase: pank2 (117755911), pank1a (117776044).
(2) D-4'-Phosphopantothenate => (R)-4'-Phosphopantothenoyl-L-cysteine. ATP + D-4'-Phosphopantothenate + L-Cysteine <=> AMP + Diphosphate + (R)-4'-Phosphopantothenoyl-L-cysteine (R04230, EC 6.3.2.51). Catalysed by phosphopantothenate---cysteine ligase (ATP): ppcs (117761739).
(3) (R)-4'-Phosphopantothenoyl-L-cysteine => Pantetheine 4'-phosphate. (R)-4'-Phosphopantothenoyl-L-cysteine <=> Pantetheine 4'-phosphate + CO2 (R03269, EC 4.1.1.36). Catalysed by phosphopantothenoylcysteine decarboxylase: ppcdc (117763820).
(4) Pantetheine 4'-phosphate => Dephospho-CoA. ATP + Pantetheine 4'-phosphate <=> Diphosphate + Dephospho-CoA (R03035, EC 2.7.7.3). Catalysed by phosphopantetheine adenylyltransferase / dephospho-CoA kinase: coasy (117752857).
(5) Dephospho-CoA => CoA. ATP + Dephospho-CoA <=> ADP + CoA (R00130, EC 2.7.1.24). Catalysed by dephospho-CoA kinase: dcakd (117752941); phosphopantetheine adenylyltransferase / dephospho-CoA kinase: coasy.

Molybdenum cofactor biosynthesis, GTP => molybdenum cofactor (module M00880, complete in this genome)
(1) GTP => (8S)-3',8-Cyclo-7,8-dihydroguanosine 5'-triphosphate. GTP + S-Adenosyl-L-methionine + Reduced acceptor <=> (8S)-3',8-Cyclo-7,8-dihydroguanosine 5'-triphosphate + 5'-Deoxyadenosine + L-Methionine + Acceptor (R09394, EC 4.1.99.22). Catalysed by GTP 3',8-cyclase / cyclic pyranopterin monophosphate synthase: mocs1 (117755604).
(2) (8S)-3',8-Cyclo-7,8-dihydroguanosine 5'-triphosphate => Precursor Z. (8S)-3',8-Cyclo-7,8-dihydroguanosine 5'-triphosphate + H2O <=> Precursor Z + Diphosphate (R11372, EC 4.6.1.17). Catalysed by GTP 3',8-cyclase / cyclic pyranopterin monophosphate synthase: mocs1.
(3) Precursor Z => Molybdopterin. Precursor Z + 2 Thiocarboxy-[sulfur-carrier protein] <=> Molybdopterin + 2 Sulfur-carrier protein (R09395, EC 2.8.1.12). Catalysed by molybdopterin synthase catalytic subunit: 117767899.
(4) Molybdopterin => Adenylated molybdopterin. ATP + Molybdopterin <=> Diphosphate + Adenylated molybdopterin (R09726, EC 2.7.7.75). Catalysed by gephyrin: gphna (117756181), gphnb (117758215).
(5) Adenylated molybdopterin => Molybdoenzyme molybdenum cofactor. Adenylated molybdopterin + Molybdate <=> Molybdoenzyme molybdenum cofactor + AMP + H2O (R09735, EC 2.10.1.1). Catalysed by gephyrin: gphna, gphnb.

Lipoic acid biosynthesis, animals and bacteria, octanoyl-ACP => dihydrolipoyl-H => dihydrolipoyl-E2 (module M00883, complete in this genome)
(1) Octanoyl-[acp] => [Glycine cleavage system H]-N6-octanoyl-L-lysine. Octanoyl-[acp] + Glycine cleavage system H <=> [Glycine cleavage system H]-N6-octanoyl-L-lysine + Acyl-carrier protein (R12428, EC 2.3.1.181). Catalysed by lipoyl(octanoyl) transferase 2: lipt2 (117772491).
(2) [Glycine cleavage system H]-N6-octanoyl-L-lysine => Dihydrolipoylprotein. [Glycine cleavage system H]-N6-octanoyl-L-lysine + [Fe-S] cluster scaffold protein carrying a [4Fe-4S]2+ cluster + 2 S-Adenosyl-L-methionine + 2 Reduced [2Fe-2S] ferredoxin + 8 H+ <=> Dihydrolipoylprotein + [Fe-S] cluster scaffold protein + 2 Hydrogen sulfide + 4 Fe2+ + 2 L-Methionine + 2 5'-Deoxyadenosine + 2 Oxidized [2Fe-2S] ferredoxin (R12424, EC 2.8.1.8). Catalysed by lipoyl synthase: lias (117761590).
(3) Dihydrolipoylprotein => Enzyme N6-(dihydrolipoyl)lysine. Dihydrolipoylprotein + Lipoyl-carrier protein E2 <=> Glycine cleavage system H + Enzyme N6-(dihydrolipoyl)lysine (R12432, EC 2.3.1.204). Catalysed by lipoyltransferase 1: lipt1 (117777949).

Glutathione biosynthesis, glutamate => glutathione (module M00118, complete in this genome)
(1) L-Glutamate => gamma-L-Glutamyl-L-cysteine. ATP + L-Glutamate + L-Cysteine <=> ADP + Orthophosphate + gamma-L-Glutamyl-L-cysteine (R00894, EC 6.3.2.2). Catalysed by glutamate---cysteine ligase catalytic subunit: gclc (117775980); glutamate---cysteine ligase regulatory subunit: gclm (117760456).
(2) gamma-L-Glutamyl-L-cysteine => Glutathione. ATP + gamma-L-Glutamyl-L-cysteine + Glycine <=> ADP + Orthophosphate + Glutathione (R00497, EC 6.3.2.3). Catalysed by glutathione synthase: gss (117764813).

Ascorbate biosynthesis, animals, glucose-1P => ascorbate (module M00129, partly present)
(1) D-Glucose 1-phosphate => UDP-glucose. UTP + D-Glucose 1-phosphate <=> Diphosphate + UDP-glucose (R00289, EC 2.7.7.9). Catalysed by UTP--glucose-1-phosphate uridylyltransferase: 117764051, 117764064, ugp2b (117775278).
(2) UDP-glucose => UDP-glucuronate. UDP-glucose + H2O + 2 NAD+ <=> UDP-glucuronate + 2 NADH + 2 H+ (R00286, EC 1.1.1.22). Catalysed by UDPglucose 6-dehydrogenase: ugdh (117761581).
(3) UDP-glucuronate => beta-D-Glucuronoside. UDP-glucuronate + ROH <=> UDP + beta-D-Glucuronoside (R01383, EC 2.4.1.17). Catalysed by glucuronosyltransferase: 117753130, 117754418, 117759229, 117759398, 117759403, 117762579, 117767576, 117768097, 117768098, 117771322, 117773959, 117773960, 117773961, 117778959, ugt5g1 (117779069).
(4) beta-D-Glucuronoside => D-Glucuronate. H2O + beta-D-Glucuronoside <=> D-Glucuronate + Alcohol (R01478, EC 3.2.1.31). Catalysed by beta-glucuronidase: gusb (117774032).
(5) D-Glucuronate => L-Gulonate. L-Gulonate + NADP+ <=> D-Glucuronate + NADPH + H+ (R01481, EC 1.1.1.2). Catalysed by alcohol dehydrogenase (NADP+): akr1a1b (117759761), akr1a1a (117767261).
(6) L-Gulonate => L-Gulono-1,4-lactone. L-Gulono-1,4-lactone + H2O <=> L-Gulonate (R02933, EC 3.1.1.17). Catalysed by gluconolactonase: rgn (117773034).
(7) L-Gulono-1,4-lactone => Ascorbate. Reaction R03184 then R00647 or R10053. No gene is listed for this step.

De novo pyrimidine biosynthesis, glutamine (+ PRPP) => UMP (module M00051, partly present)
(1) L-Glutamine => Carbamoyl phosphate. 2 ATP + L-Glutamine + HCO3- + H2O <=> 2 ADP + Orthophosphate + L-Glutamate + Carbamoyl phosphate (R00575, EC 6.3.5.5). Catalysed by carbamoyl-phosphate synthase / aspartate carbamoyltransferase / dihydroorotase: cad (117758003).
(2) Carbamoyl phosphate => N-Carbamoyl-L-aspartate. Carbamoyl phosphate + L-Aspartate <=> Orthophosphate + N-Carbamoyl-L-aspartate (R01397, EC 2.1.3.2). Catalysed by carbamoyl-phosphate synthase / aspartate carbamoyltransferase / dihydroorotase: cad.
(3) N-Carbamoyl-L-aspartate => (S)-Dihydroorotate. (S)-Dihydroorotate + H2O <=> N-Carbamoyl-L-aspartate (R01993, EC 3.5.2.3). Catalysed by carbamoyl-phosphate synthase / aspartate carbamoyltransferase / dihydroorotase: cad.
(4) (S)-Dihydroorotate => Orotate. (S)-Dihydroorotate + Quinone <=> Orotate + Hydroquinone (R01868, EC 1.3.5.2). Catalysed by dihydroorotate dehydrogenase: dhodh (117759247).
(5) Orotate + 5-Phospho-alpha-D-ribose 1-diphosphate => Orotidine 5'-phosphate. Orotidine 5'-phosphate + Diphosphate <=> Orotate + 5-Phospho-alpha-D-ribose 1-diphosphate (R01870, EC 2.4.2.10). Catalysed by uridine monophosphate synthetase: umps (117755025).
(6) Orotidine 5'-phosphate => UMP. Orotidine 5'-phosphate <=> UMP + CO2 (R00965, EC 4.1.1.23). Catalysed by uridine monophosphate synthetase: umps.

Heme biosynthesis, bacteria, glutamyl-tRNA => coproporphyrin III => heme (module M00926, partly present)
(1) L-Glutamyl-tRNA(Glu) => (S)-4-Amino-5-oxopentanoate. Reaction R04109. No gene is listed for this step.
(2) (S)-4-Amino-5-oxopentanoate => 5-Aminolevulinate. Reaction R02272. No gene is listed for this step.
(3) 5-Aminolevulinate => Porphobilinogen. Reaction R00036 (alad), as in step 2 of module M00868.
(4) Porphobilinogen => Hydroxymethylbilane. Reaction R00084 (117772659), as in step 3 of module M00868.
(5) Hydroxymethylbilane => Uroporphyrinogen III. Reaction R03165 (uros), as in step 4 of module M00868.
(6) Uroporphyrinogen III => Coproporphyrinogen III. Reaction R03197 (urod), as in step 5 of module M00868.
(7) Coproporphyrinogen III => Coproporphyrin III. Coproporphyrinogen III + 3 Oxygen <=> Coproporphyrin III + 3 Hydrogen peroxide (R04178, EC 1.3.3.15). Catalysed by protoporphyrinogen/coproporphyrinogen III oxidase: ppox.
(8) Coproporphyrin III => Fe-coproporphyrin III. Fe-coproporphyrin III + 2 H+ <=> Coproporphyrin III + Fe2+ (R11329, EC 4.99.1.9). Catalysed by protoporphyrin/coproporphyrin ferrochelatase: fech.
(9) Fe-coproporphyrin III => Heme. Reaction R11522. No gene is listed for this step.

NAD biosynthesis, aspartate => quinolinate => NAD (module M00115, partly present)
(1) L-Aspartate => Iminoaspartate. L-Aspartate + NAD+ <=> Iminoaspartate + NADH + H+ (R07410, EC 1.4.1.21). Catalysed by aspartate dehydrogenase: aspdh (117766758). Alternatively: L-Aspartate + NADP+ <=> Iminoaspartate + NADPH + H+ (R07407, EC 1.4.1.21). Catalysed by aspartate dehydrogenase: aspdh.
(2) Iminoaspartate => Quinolinate. Reaction R04292. No gene is listed for this step.
(3) Quinolinate => Nicotinate D-ribonucleotide. Reaction R03348 (117760070), as in step 7 of module M00912.
(4) Nicotinate D-ribonucleotide => Deamino-NAD+. Reaction R03005 (117764208, 117764965, nmnat2, 117778344), as in step 8 of module M00912.
(5) Deamino-NAD+ => NAD+. Reaction R00257 (nadsyn1), as in step 9 of module M00912.

Lipoic acid biosynthesis, plants and bacteria, octanoyl-ACP => dihydrolipoyl-E2/H (module M00881, partly present)
(1) Octanoyl-[acp] => [Lipoyl-carrier protein E2]-N6-octanoyl-L-lysine. Octanoyl-[acp] + Lipoyl-carrier protein E2 <=> [Lipoyl-carrier protein E2]-N6-octanoyl-L-lysine + Acyl-carrier protein (R12427, EC 2.3.1.181). Catalysed by lipoyltransferase 1: lipt1.
(2) [Lipoyl-carrier protein E2]-N6-octanoyl-L-lysine => Enzyme N6-(dihydrolipoyl)lysine. [Lipoyl-carrier protein E2]-N6-octanoyl-L-lysine + [Fe-S] cluster scaffold protein carrying a [4Fe-4S]2+ cluster + 2 S-Adenosyl-L-methionine + 2 Reduced [2Fe-2S] ferredoxin + 8 H+ <=> Enzyme N6-(dihydrolipoyl)lysine + [Fe-S] cluster scaffold protein + 2 Hydrogen sulfide + 4 Fe2+ + 2 L-Methionine + 2 5'-Deoxyadenosine + 2 Oxidized [2Fe-2S] ferredoxin (R12423, EC 2.8.1.8). Catalysed by lipoyl synthase: lias.
(3) From the substrate of step 1: Octanoyl-[acp] => [Glycine cleavage system H]-N6-octanoyl-L-lysine. Reaction R12428 (lipt2), as in step 1 of module M00883.
(4) [Glycine cleavage system H]-N6-octanoyl-L-lysine => Dihydrolipoylprotein. Reaction R12424 (lias), as in step 2 of module M00883.

Further reactions
  L-Glutamate => L-Glutamyl-tRNA(Glu). tRNA(Glu) + L-Glutamate + ATP <=> L-Glutamyl-tRNA(Glu) + Diphosphate + AMP (R05578, EC 6.1.1.17). Catalysed by glutamyl-tRNA synthetase: ears2 (117765201); bifunctional glutamyl/prolyl-tRNA synthetase: eprs1 (117753463).
  Malonyl-[acp] methyl ester => 3-Ketoglutaryl-[acp] methyl ester. Malonyl-[acp] methyl ester + Malonyl-[acyl-carrier protein] <=> 3-Ketoglutaryl-[acp] methyl ester + CO2 + Acyl-carrier protein (R10115, EC 2.3.1.179). Catalysed by 3-oxoacyl-[acyl-carrier-protein] synthase II: oxsm (117770393).
  Glutaryl-[acp] methyl ester => 3-Ketopimeloyl-[acp] methyl ester. Glutaryl-[acp] methyl ester + Malonyl-[acyl-carrier protein] <=> 3-Ketopimeloyl-[acp] methyl ester + CO2 + Acyl-carrier protein (R10119, EC 2.3.1.179). Catalysed by 3-oxoacyl-[acyl-carrier-protein] synthase II: oxsm.
  Riboflavin => FMN. ATP + Riboflavin <=> ADP + FMN (R00549, EC 2.7.1.26). Catalysed by riboflavin kinase: rfk (117768424).
  FMN => FAD. ATP + FMN <=> Diphosphate + FAD (R00161, EC 2.7.7.2). Catalysed by FAD synthetase: flad1 (117776520).
  5-Methoxy-2-methyl-3-(all-trans-polyprenyl)benzene-1,4-diol => 3-Demethylubiquinol. 5-Methoxy-2-methyl-3-(all-trans-polyprenyl)benzene-1,4-diol + Reduced acceptor + Oxygen <=> 3-Demethylubiquinol + Acceptor + H2O (R12067, EC 1.14.99.60). Catalysed by 3-demethoxyubiquinol 3-hydroxylase: coq7.
  Cob(II)yrinate a,c diamide => Adenosyl cobyrinate a,c diamide. 2 ATP + 2 Cob(II)yrinate a,c diamide + [Reduced NADPH---hemoprotein reductase] <=> 2 Triphosphate + 2 Adenosyl cobyrinate a,c diamide + [Oxidized NADPH---hemoprotein reductase] (R12184, EC 2.5.1.17). Catalysed by cob(I)alamin adenosyltransferase: mmab (117768080).
  D-Fructose 6-phosphate => D-Mannose 6-phosphate. D-Mannose 6-phosphate <=> D-Fructose 6-phosphate (R00772, EC 5.3.1.8). Catalysed by mannose-6-phosphate isomerase: mpi (117763671).
  D-Mannose 6-phosphate <=> D-Mannose 1-phosphate (R01818, EC 5.4.2.8). Catalysed by phosphomannomutase: pmm1 (117766276), pmm2 (117775277).
  D-Mannose 1-phosphate => GDP-mannose. GTP + D-Mannose 1-phosphate <=> Diphosphate + GDP-mannose (R00885, EC 2.7.7.13). Catalysed by mannose-1-phosphate guanylyltransferase: gmppaa (117755151), gmppb (117760977).
  Dihydropteroate => Dihydrofolate. ATP + Dihydropteroate + L-Glutamate <=> ADP + Orthophosphate + Dihydrofolate (R02237, EC 6.3.2.17). Catalysed by folylpolyglutamate synthase: 117767842, fpgs (117771904).
  Dihydrofolate <=> Tetrahydrofolate. Tetrahydrofolate + NAD+ <=> Dihydrofolate + NADH + H+ (R00936, EC 1.5.1.3). Catalysed by dihydrofolate reductase: zgc:153031 (117763746), dhfr (117767895).
  Dihydrofolate <=> Tetrahydrofolate. Tetrahydrofolate + NADP+ <=> Dihydrofolate + NADPH + H+ (R00939, EC 1.5.1.3). Catalysed by dihydrofolate reductase: zgc:153031, dhfr.
  2-Oxo-3-hydroxy-4-phosphobutanoate <=> O-Phospho-4-hydroxy-L-threonine. O-Phospho-4-hydroxy-L-threonine + 2-Oxoglutarate <=> 2-Oxo-3-hydroxy-4-phosphobutanoate + L-Glutamate (R05085, EC 2.6.1.52). Catalysed by phosphoserine aminotransferase: psat1 (117768312).
  Pyridoxine phosphate => Pyridoxal phosphate. Pyridoxine phosphate + Oxygen <=> Hydrogen peroxide + Pyridoxal phosphate (R00278, EC 1.4.3.5). Catalysed by pyridoxamine 5'-phosphate oxidase: pnpo (117753286).
  Thiamin monophosphate => Thiamine. Thiamin monophosphate + H2O <=> Thiamine + Orthophosphate (R02135, EC 3.1.3.1). Catalysed by alkaline phosphatase: alpi.1 (117760433), alpi.2 (117760434), alpl (117761927), alp3 (117772711).
  Thiamine => Thiamin diphosphate. ATP + Thiamine <=> AMP + Thiamin diphosphate (R00619, EC 2.7.6.2). Catalysed by thiamine pyrophosphokinase: tpk1 (117753922).
  L-Valine <=> 3-Methyl-2-oxobutanoic acid. L-Valine + 2-Oxoglutarate <=> 3-Methyl-2-oxobutanoic acid + L-Glutamate (R01214, EC 2.6.1.42). Catalysed by branched-chain amino acid aminotransferase: bcat1 (117757622), 117765931.
  3-Aminopropanal => beta-Alanine. 3-Aminopropanal + NAD+ + H2O <=> beta-Alanine + NADH + H+ (R00904, EC 1.2.1.3). Catalysed by aldehyde dehydrogenase (NAD+): aldh16a1 (117766166), 117773416, aldh3a2b (117774509), 117776925.
  7,8-Dihydroneopterin 3'-triphosphate => 7,8-Dihydroneopterin. 7,8-Dihydroneopterin 3'-triphosphate + 3 H2O <=> 7,8-Dihydroneopterin + 3 Orthophosphate (R04620, EC 3.1.3.1). Catalysed by alkaline phosphatase: alpi.1, alpi.2, alpl, alp3.
  Phylloquinol => Vitamin K1 epoxide. Gla protein + Vitamin K1 epoxide + H2O <=> Gla protein precursor + Phylloquinol + CO2 + Oxygen (R05144, EC 4.1.1.90). Catalysed by vitamin K-dependent gamma-carboxylase: ggcx (117772029).
  Vitamin K1 epoxide => Phylloquinone. Phylloquinone + Oxidized dithiothreitol + H2O <=> Vitamin K1 epoxide + Dithiothreitol (R03511, EC 1.17.4.4). Catalysed by vitamin-K-epoxide reductase (warfarin-sensitive): vkorc1 (117752784), vkorc1l1 (117774060).
  Phylloquinone => Phylloquinol. Phylloquinone + NADH + H+ <=> Phylloquinol + NAD+ (R03816, EC 1.6.5.2). Catalysed by NAD(P)H dehydrogenase (quinone): nqo1 (117752330), 117754817, 117754827.
  Heme => Heme O. Heme + H2O + trans,trans-Farnesyl diphosphate <=> Heme O + Diphosphate (R07411, EC 2.5.1.141). Catalysed by heme o synthase: cox10 (117753067).
  Heme O => Heme A. Heme O + H2O + 2 Acceptor <=> Heme A + 2 Reduced acceptor (R07412, EC 1.17.99.9). Catalysed by heme a synthase: cox15 (117776071).
  GTP => 7,8-Dihydroneopterin 3'-triphosphate. GTP + H2O <=> 7,8-Dihydroneopterin 3'-triphosphate + Formate (R00424, EC 3.5.4.16). Catalysed by GTP cyclohydrolase IA: gch1 (117752446), gch2 (117752671), 117760627, 117760629, 117775404.
  7,8-Dihydroneopterin 3'-triphosphate => 6-Pyruvoyltetrahydropterin. 7,8-Dihydroneopterin 3'-triphosphate <=> 6-Pyruvoyltetrahydropterin + Triphosphate (R04286, EC 4.2.3.12). Catalysed by 6-pyruvoyltetrahydropterin/6-carboxytetrahydropterin synthase: pts (117753160).
  6-Pyruvoyltetrahydropterin => Tetrahydrobiopterin. Tetrahydrobiopterin + 2 NADP+ <=> 6-Pyruvoyltetrahydropterin + 2 NADPH + 2 H+ (R08208, EC 1.1.1.153). Catalysed by sepiapterin reductase: 117768530, spra (117771436).
  Menaquinol => 2,3-Epoxymenaquinone. 2,3-Epoxymenaquinone + Gla protein + H2O <=> Menaquinol + Gla protein precursor + CO2 + Oxygen (R09991, EC 4.1.1.90). Catalysed by vitamin K-dependent gamma-carboxylase: ggcx.
  2,3-Epoxymenaquinone => Menaquinone. 2,3-Epoxymenaquinone + Dithiothreitol <=> Menaquinone + Oxidized dithiothreitol + H2O (R09992, EC 1.17.4.4). Catalysed by vitamin-K-epoxide reductase (warfarin-sensitive): vkorc1, vkorc1l1.
  Menaquinone => Menaquinol. Menaquinone + H+ + NADH <=> Menaquinol + NAD+ (R02964, EC 1.6.5.2). Catalysed by NAD(P)H dehydrogenase (quinone): nqo1, 117754817, 117754827.
  NAD+ => NADP+. ATP + NAD+ <=> ADP + NADP+ (R00104, EC 2.7.1.23). Catalysed by NAD+ kinase: nadka (117764052), nadk2 (117771423), nadkb (117778856).
  Dihydrofolate <=> Folate. Dihydrofolate + NAD+ <=> Folate + NADH + H+ (R02235, EC 1.5.1.3). Catalysed by dihydrofolate reductase: zgc:153031, dhfr.
  Folate => Tetrahydrofolate. Tetrahydrofolate + 2 NAD+ <=> Folate + 2 NADH + 2 H+ (R00937, EC 1.5.1.3). Catalysed by dihydrofolate reductase: zgc:153031, dhfr.
  Tetrahydrofolate <=> THF-L-glutamate. ATP + Tetrahydrofolate + L-Glutamate <=> ADP + Orthophosphate + THF-L-glutamate (R00942, EC 6.3.2.17). Catalysed by folylpolyglutamate synthase: 117767842, fpgs.
  Folate => Tetrahydrofolate. Tetrahydrofolate + 2 NADP+ <=> Folate + 2 NADPH + 2 H+ (R00940, EC 1.5.1.3). Catalysed by dihydrofolate reductase: zgc:153031, dhfr.
  Dihydrofolate <=> Folate. Dihydrofolate + NADP+ <=> Folate + NADPH + H+ (R02236, EC 1.5.1.3). Catalysed by dihydrofolate reductase: zgc:153031, dhfr.
  Enzyme N6-(dihydrolipoyl)lysine <=> Enzyme N6-(lipoyl)lysine. Enzyme N6-(dihydrolipoyl)lysine + NAD+ <=> Enzyme N6-(lipoyl)lysine + NADH + H+ (R07618, EC 1.8.1.4). Catalysed by dihydrolipoyl dehydrogenase: dldh (117763089).
  beta-Carotene => Retinal. beta-Carotene + Oxygen <=> 2 Retinal (R00032, EC 1.13.11.63). Catalysed by beta-carotene 15,15'-dioxygenase: bco1 (117754152), bco1l (117773410).
  Pyridoxal <=> Pyridoxal phosphate. Pyridoxal phosphate + H2O <=> Pyridoxal + Orthophosphate (R00173, EC 3.1.3.74). Catalysed by pyridoxal phosphatase: pdxp (117768522); pyridoxal phosphate phosphatase PHOSPHO2: phospho2 (117753660).
  Pyridoxal <=> Pyridoxal phosphate. ATP + Pyridoxal <=> ADP + Pyridoxal phosphate (R00174, EC 2.7.1.35). Catalysed by pyridoxine kinase: 117755086, pdxkb (117775512).
  L-Methionine => S-Adenosyl-L-methionine. Orthophosphate + Diphosphate + S-Adenosyl-L-methionine <=> ATP + L-Methionine + H2O (R00177, EC 2.5.1.6). Catalysed by S-adenosylmethionine synthetase: 117753179, 117759012, 117759013, mat2ab (117768500), mat2aa (117771762), mat1a (117775676).
  Nicotinate => Nicotinate D-ribonucleotide. Nicotinate D-ribonucleotide + Diphosphate + ADP + Orthophosphate <=> Nicotinate + 5-Phospho-alpha-D-ribose 1-diphosphate + ATP + H2O + H+ (R01724, EC 6.3.4.21). Catalysed by nicotinate phosphoribosyltransferase: naprt (117759802).
  Cob(I)alamin => Cobamide coenzyme. ATP + Cob(I)alamin <=> Triphosphate + Cobamide coenzyme (R01492, EC 2.5.1.17). Catalysed by cob(I)alamin adenosyltransferase: mmab.
  Pyridoxine <=> Pyridoxine phosphate. ATP + Pyridoxine <=> ADP + Pyridoxine phosphate (R01909, EC 2.7.1.35). Catalysed by pyridoxine kinase: 117755086, pdxkb.
  Pyridoxine <=> Pyridoxine phosphate. Pyridoxine + Orthophosphate <=> Pyridoxine phosphate + H2O (R01911, EC 3.1.3.74). Catalysed by pyridoxal phosphatase: pdxp; pyridoxal phosphate phosphatase PHOSPHO2: phospho2.
  Retinol <=> Retinal. Retinol + NAD+ <=> Retinal + NADH + H+ (R02124, EC 1.1.1.105). Catalysed by all-trans-retinol dehydrogenase (NAD+): 117777780.
  3-(4-Hydroxyphenyl)pyruvate => Homogentisate. 3-(4-Hydroxyphenyl)pyruvate + Oxygen <=> Homogentisate + CO2 (R02521, EC 1.13.11.27). Catalysed by 4-hydroxyphenylpyruvate dioxygenase: hpdb (117768207), hpda (117774078).
  L-Cysteine => [Enzyme]-S-sulfanylcysteine. [Enzyme]-cysteine + L-Cysteine <=> [Enzyme]-S-sulfanylcysteine + L-Alanine (R07460, EC 2.8.1.7). Catalysed by cysteine desulfurase: nfs1 (117761026).
  Retinol <=> Retinal. Retinol + NADP+ <=> Retinal + NADPH + H+ (R08379, EC 1.1.1.300). Catalysed by short-chain dehydrogenase/reductase 3: dhrs3b (117761746); retinol dehydrogenase 12: si:dkey-73n8.3 (117753920), zgc:112332 (117753921), rdh12l (117754085), rdh12 (117755657), si:ch211-107o10.3 (117756643), crdhl (117776634); retinol dehydrogenase 13: 117752916.
  7,8-Dihydrobiopterin => Tetrahydrobiopterin. Tetrahydrobiopterin + NADP+ <=> 7,8-Dihydrobiopterin + NADPH + H+ (R11765, EC 1.5.1.3). Catalysed by dihydrofolate reductase: zgc:153031, dhfr.
  THF-polyglutamate <=> THF-polyglutamate. ATP + THF-polyglutamate(n) + L-Glutamate <=> ADP + Orthophosphate + THF-polyglutamate(n+1) (R04241, EC 6.3.2.17). Catalysed by folylpolyglutamate synthase: 117767842, fpgs.
  THF-polyglutamate => Tetrahydrofolate. THF-polyglutamate + (n-1) H2O <=> Tetrahydrofolate + (n-1) L-Glutamate (R04242, EC 3.4.19.9). Catalysed by gamma-glutamyl hydrolase: ggh (117754203), 117761174, 117761760, 117761761, 117761762, gghl (117768541).

Modules complete in this genome
  Ubiquinone biosynthesis, eukaryotes, 4-hydroxybenzoate + polyprenyl-PP => ubiquinone (M00128)
  Adenine ribonucleotide biosynthesis, IMP => ADP,ATP (M00049)
  Pyrimidine ribonucleotide biosynthesis, UMP => UDP/UTP,CDP/CTP (M00052)
  C1-unit interconversion, eukaryotes (M00141)
  Glutathione biosynthesis, glutamate => glutathione (M00118)
  Coenzyme A biosynthesis, pantothenate => CoA (M00120)
  Heme biosynthesis, animals and fungi, glycine => heme (M00868)
  Tetrahydrobiopterin biosynthesis, GTP => BH4 (M00842)
  Lipoic acid biosynthesis, eukaryotes, octanoyl-ACP => dihydrolipoyl-H (M00882)
  Lipoic acid biosynthesis, animals and bacteria, octanoyl-ACP => dihydrolipoyl-H => dihydrolipoyl-E2 (M00883)
  Molybdenum cofactor biosynthesis, GTP => molybdenum cofactor (M00880)
  NAD biosynthesis, tryptophan => quinolinate => NAD (M00912)
